One subsystem of 488.146 (emmamglass/PATHGENN), a genome-scale metabolic model of Neisseria mucosa: 3 reactions and 2 genes.
The model file names no subsystems; reactions are grouped by the subsystem or pathway that their identifiers have in BiGG, VMH, KEGG or MetaCyc, so a group may be only a fragment of its pathway.
Gene identifiers with a prefix, such as nsi:A6J88_00015, appear to be sequence matches in KEGG and can belong to other species.

reaction | equation | compartment | EC | gene rule | PMID
(R,R)-Butane-2,3-diol:NAD+ oxidoreductase | BDOH + NAD <-> ACTN + NADH + H+ | cytosol | 1.1.1.4 | nsi:A6J88_00015 | -
(R)-Acetoin:NAD+ oxidoreductase | (-)-acetoin + NAD <-> DTYL + NADH + H+ | cytosol | 1.1.1.303 | nsi:A6J88_00015 | -
butanal dehydrogenase | Butanal + NAD + CoA <-> NADH + H+ + Butyryl-CoA | cytosol | 1.2.1.10, 1.2.1.57, 1.2.1.87 | nfv:FAH67_08100 | -

Subsystem: Butanoate metabolism